Microcystis_aeruginosa_DIANCHI905_net_KBase_model (jackmeersman/ComputationalBiologyResearch): Tryptophan metabolism
Organism: Microcystis aeruginosa FACHB-905 = DIANCHI905
5 reactions and 2 genes.
The model file names no subsystems; reactions are grouped by the subsystem or pathway that their identifiers have in BiGG, VMH, KEGG or MetaCyc, so a group may be only a fragment of its pathway.

reaction | equation | compartment | EC | gene rule | PMID
rxn03360_c0: 5-Hydroxykynurenamine decarboxy-lyase | CO2 + 5-Hydroxykynurenamine <-> H+ + 5-Hydroxykynurenine | cytosol_0 | 4.1.1.28 | kb|g.25797.CDS.2733 | -
rxn00484_c0: L-Tryptophan decarboxy-lyase | L-Tryptophan + H+ -> CO2 + Tryptamine | cytosol_0 | 4.1.1.105, 4.1.1.28 | kb|g.25797.CDS.2733 | -
rxn03366_c0: rxn03366 | H2O + NADP + 5-(2'-Formylethyl)-4,6-dihydroxypicolinate <-> NADPH + 2 H+ + 5-(2'-Carboxyethyl)-4,6-dihydroxypicolinate | cytosol_0 | 1.2.1.- | kb|g.25797.CDS.2349 | -
rxn03365_c0: rxn03365 | H2O + NAD + 5-(2'-Formylethyl)-4,6-dihydroxypicolinate <-> NADH + 2 H+ + 5-(2'-Carboxyethyl)-4,6-dihydroxypicolinate | cytosol_0 | 1.2.1.- | kb|g.25797.CDS.2349 | -
rxn01948_c0: 5-Hydroxy-L-tryptophan decarboxy-lyase | H+ + 5-Hydroxy-L-tryptophan <-> CO2 + Serotonin | cytosol_0 | 4.1.1.28 | kb|g.25797.CDS.2733 | -

Genes: kb|g.25797.CDS.2733, kb|g.25797.CDS.2349